Eggerthella_lenta_DSM15644 (turnbaughlab/2022_Elenta_metabolicReconstructions): Nucleotide interconversion
Organism: Eggerthella lenta
49 reactions and 46 genes.

reaction | equation | compartment | EC | gene rule | PMID
Adenylate Kinase | AMP + ATP <=> 2 ADP | cytosol | 2.7.4.3 | Eggerthella_lenta_DSM15644.CDS.1772 or Eggerthella_lenta_DSM15644.CDS.1772_CDS | -
adenylate kinase (Inorganic triphosphate) | AMP + triphosphate(5-) <=> ADP + Diphosphate | cytosol | 2.7.4.3 | Eggerthella_lenta_DSM15644.CDS.1772_CDS or Eggerthella_lenta_DSM15644.CDS.1772 | -
Adenylosuccinate Synthase | L-aspartate + GTP + IMP => N6-(1,2-Dicarboxyethyl)-AMP + GDP + 2 H+ + phosphate | cytosol | 6.3.4.4 | Eggerthella_lenta_DSM15644.CDS.1918 or Eggerthella_lenta_DSM15644.CDS.1918_CDS | -
3, 5-Bisphosphate Nucleotidase | H2O + adenosine 3,5-bismonophosphate(4-) => AMP + phosphate | cytosol | 3.1.3.7, 3.1.3.97 | - | -
Cytidylate Kinase (CMP) | ATP + CMP <=> ADP + CDP | cytosol | 2.7.4.14, 2.7.4.25 | Eggerthella_lenta_DSM15644.CDS.192_CDS or Eggerthella_lenta_DSM15644.CDS.192 or Eggerthella_lenta_DSM15644.CDS.2317 or Eggerthella_lenta_DSM15644.CDS.2317_CDS | -
Nucleoside-Diphosphate Kinase (ATP:CDP) | ATP + CDP <=> ADP + CTP | cytosol | 2.7.4.6 | Eggerthella_lenta_DSM15644.CDS.100_CDS or Eggerthella_lenta_DSM15644.CDS.100 | -
dCTP deaminase | CTP + H2O + H+ => Ammonium + UTP | cytosol | 3.5.4.13 | Eggerthella_lenta_DSM15644.CDS.97_CDS or Eggerthella_lenta_DSM15644.CDS.97 | -
CTP Synthase (NH3) | ATP + Ammonium + UTP => ADP + CTP + 2 H+ + phosphate | cytosol | 6.3.4.2 | Eggerthella_lenta_DSM15644.CDS.1333 or Eggerthella_lenta_DSM15644.CDS.1333_CDS | -
ribonucleoside-triphosphate reductase (CTP) | CTP + Reduced thioredoxin => dCTP + H2O + Oxidized thioredoxin | cytosol | 1.17.4.2 | Eggerthella_lenta_DSM15644.CDS.1393_CDS or Eggerthella_lenta_DSM15644.CDS.995_CDS or Eggerthella_lenta_DSM15644.CDS.1393 or Eggerthella_lenta_DSM15644.CDS.1089_CDS or Eggerthella_lenta_DSM15644.CDS.995 or Eggerthella_lenta_DSM15644.CDS.1089 | -
dCTP deaminase | dCTP + H2O + H+ => dUTP + Ammonium | cytosol | 3.5.4.13 | Eggerthella_lenta_DSM15644.CDS.97_CDS or Eggerthella_lenta_DSM15644.CDS.97 | -
Nucleoside-Diphosphate Kinase (ATP:dUDP) | ATP + dUDP <=> ADP + dUTP | cytosol | 2.7.4.6 | Eggerthella_lenta_DSM15644.CDS.100_CDS or Eggerthella_lenta_DSM15644.CDS.100 | -
Nucleoside-Diphosphate Kinase (ATP:dCDP) | ATP + dCDP <=> ADP + dCTP | cytosol | 2.7.4.6 | Eggerthella_lenta_DSM15644.CDS.100_CDS or Eggerthella_lenta_DSM15644.CDS.100 | -
Nucleoside-Diphosphate Kinase (ATP:UDP) | ATP + UDP <=> ADP + UTP | cytosol | 2.7.4.6 | Eggerthella_lenta_DSM15644.CDS.100_CDS or Eggerthella_lenta_DSM15644.CDS.100 | -
ribonucleoside-triphosphate reductase (UTP) | Reduced thioredoxin + UTP => dUTP + H2O + Oxidized thioredoxin | cytosol | 1.17.4.2 | Eggerthella_lenta_DSM15644.CDS.995 or Eggerthella_lenta_DSM15644.CDS.1089 or Eggerthella_lenta_DSM15644.CDS.1089_CDS or Eggerthella_lenta_DSM15644.CDS.1393_CDS or Eggerthella_lenta_DSM15644.CDS.1393 or Eggerthella_lenta_DSM15644.CDS.995_CDS | -
Ribonucleoside-Diphosphate Reductase (CDP) | CDP + Reduced thioredoxin => dCDP + H2O + Oxidized thioredoxin | cytosol | 1.17.4.1 | (Eggerthella_lenta_DSM15644.CDS.2751_CDS or Eggerthella_lenta_DSM15644.CDS.2751) or (Eggerthella_lenta_DSM15644.CDS.2750_CDS or Eggerthella_lenta_DSM15644.CDS.2750) | -
Cytidylate Kinase (dCMP) | ATP + dCMP <=> ADP + dCDP | cytosol | 2.7.4.13, 2.7.4.14, 2.7.4.25 | Eggerthella_lenta_DSM15644.CDS.2317 or Eggerthella_lenta_DSM15644.CDS.2317_CDS or Eggerthella_lenta_DSM15644.CDS.192_CDS or Eggerthella_lenta_DSM15644.CDS.192 | -
Deoxyguanylate Kinase (dGMP:ATP) | ATP + dGMP <=> ADP + dGDP | cytosol | 2.7.4.12, 2.7.4.13, 2.7.4.8 | (Eggerthella_lenta_DSM15644.CDS.3356 or Eggerthella_lenta_DSM15644.CDS.3356_CDS) or (Eggerthella_lenta_DSM15644.CDS.3356_CDS or Eggerthella_lenta_DSM15644.CDS.3356) | -
Nucleoside-Diphosphate Kinase (ATP:dGDP) | ATP + dGDP <=> ADP + dGTP | cytosol | 2.7.4.6 | Eggerthella_lenta_DSM15644.CDS.100_CDS or Eggerthella_lenta_DSM15644.CDS.100 | -
Deoxyuridine Phosphorylase | Deoxyuridine + phosphate <=> 2-Deoxy-D-ribose 1-phosphate + uracil | cytosol | 2.4.2.1, 2.4.2.2, 2.4.2.3 | Eggerthella_lenta_DSM15644.CDS.798_CDS or Eggerthella_lenta_DSM15644.CDS.798 | -
IMP Dehydrogenase | H2O + IMP + NAD+ => H+ + NADH + Xanthosine 5-phosphate | cytosol | 1.1.1.205 | Eggerthella_lenta_DSM15644.CDS.1233 or Eggerthella_lenta_DSM15644.CDS.1233_CDS | -
GMP Synthase | ATP + L-glutamine + H2O + Xanthosine 5-phosphate => AMP + L-glutamate + GMP + 2 H+ + Diphosphate | cytosol | 6.3.5.2 | Eggerthella_lenta_DSM15644.CDS.3250 or Eggerthella_lenta_DSM15644.CDS.355_CDS or Eggerthella_lenta_DSM15644.CDS.355 or Eggerthella_lenta_DSM15644.CDS.3250_CDS or Eggerthella_lenta_DSM15644.CDS.667 or Eggerthella_lenta_DSM15644.CDS.667_CDS | -
Guanylate Kinase (GMP:ATP) | ATP + GMP <=> ADP + GDP | cytosol | 2.7.4.8 | (Eggerthella_lenta_DSM15644.CDS.3356 or Eggerthella_lenta_DSM15644.CDS.3356_CDS) or (Eggerthella_lenta_DSM15644.CDS.3356 or Eggerthella_lenta_DSM15644.CDS.3356_CDS) | -
guanylate kinase (GMPdATP) | dATP + GMP <=> dADP + GDP | cytosol | 2.7.4.8 | Eggerthella_lenta_DSM15644.CDS.3356_CDS or Eggerthella_lenta_DSM15644.CDS.3356 | -
Nucleoside-Diphosphate Kinase (ATP:dADP) | ATP + dADP <=> ADP + dATP | cytosol | 2.7.4.6 | Eggerthella_lenta_DSM15644.CDS.100_CDS or Eggerthella_lenta_DSM15644.CDS.100 | -
ATP:AMP Phosphotransferase Ec:2.7.4.11 | ATP + dAMP(2-) <=> ADP + dADP | cytosol | - | Eggerthella_lenta_DSM15644.CDS.1772_CDS or Eggerthella_lenta_DSM15644.CDS.1772 | -
5-Nucleotidase (GMP) | GMP + H2O => Guanosine + phosphate | cytosol | 3.1.3.5 | Eggerthella_lenta_DSM15644.CDS.2010 or Eggerthella_lenta_DSM15644.CDS.2010_CDS | -
Guanosine Aminohydrolase | Guanosine + H2O + H+ <=> Ammonium + xanthosine | cytosol | 3.5.4.15 | Eggerthella_lenta_DSM15644.CDS.2585 or Eggerthella_lenta_DSM15644.CDS.2585_CDS | -
Purine-Nucleoside Phosphorylase (Xanthosine) | phosphate + xanthosine <=> alpha-D-Ribose 1-phosphate + Xanthine | cytosol | 2.4.2.-, 2.4.2.1 | Eggerthella_lenta_DSM15644.CDS.798_CDS or Eggerthella_lenta_DSM15644.CDS.798 | -
Purine-Nucleoside Phosphorylase (Adenosine) | Adenosine + phosphate <=> Adenine + alpha-D-Ribose 1-phosphate | cytosol | 2.4.2.1 | Eggerthella_lenta_DSM15644.CDS.798_CDS or Eggerthella_lenta_DSM15644.CDS.798 | -
adenine deaminase | Adenine + H2O + H+ => Hypoxanthine + Ammonium | cytosol | 3.5.4.2 | Eggerthella_lenta_DSM15644.CDS.455 or Eggerthella_lenta_DSM15644.CDS.455_CDS | -
5-Nucleotidase (XMP) | H2O + Xanthosine 5-phosphate => phosphate + xanthosine | cytosol | 3.1.3.5 | Eggerthella_lenta_DSM15644.CDS.2010 or Eggerthella_lenta_DSM15644.CDS.2010_CDS | -
Nucleoside-Diphosphate Kinase (ATP:GDP) | ATP + GDP <=> ADP + GTP | cytosol | 2.7.4.6 | Eggerthella_lenta_DSM15644.CDS.100 or Eggerthella_lenta_DSM15644.CDS.100_CDS | -
ATP:nucleoside-phosphate phosphotransferase | ATP + Nucleoside phosphate <=> ADP + Nucleoside diphosphate | cytosol | - | Eggerthella_lenta_DSM15644.CDS.3356 or Eggerthella_lenta_DSM15644.CDS.3356_CDS | -
5-Nucleotidase (dAMP) | dAMP(2-) + H2O => 2-deoxyadenosine + phosphate | cytosol | 3.1.3.5, 3.1.3.89 | Eggerthella_lenta_DSM15644.CDS.2010 or Eggerthella_lenta_DSM15644.CDS.2010_CDS | -
5-Nucleotidase (AMP) | AMP + H2O => Adenosine + phosphate | cytosol | 3.1.3.5 | Eggerthella_lenta_DSM15644.CDS.2010_CDS or Eggerthella_lenta_DSM15644.CDS.2010 | -
Adenosine Kinase | Adenosine + ATP => ADP + AMP + H+ | cytosol | 2.7.1.20, 2.7.1.74 | Eggerthella_lenta_DSM15644.CDS.1045 or Eggerthella_lenta_DSM15644.CDS.1045_CDS | -
5-Nucleotidase (dGMP) | dGMP + H2O => Deoxyguanosine + phosphate | cytosol | 3.1.3.5, 3.1.3.89 | Eggerthella_lenta_DSM15644.CDS.2010 or Eggerthella_lenta_DSM15644.CDS.2010_CDS | -
Ribonucleoside-Diphosphate Reductase (ADP) | ADP + Reduced thioredoxin => dADP + H2O + Oxidized thioredoxin | cytosol | 1.17.4.1 | (Eggerthella_lenta_DSM15644.CDS.2751 or Eggerthella_lenta_DSM15644.CDS.2751_CDS) or (Eggerthella_lenta_DSM15644.CDS.2750 or Eggerthella_lenta_DSM15644.CDS.2750_CDS) | -
Ribonucleoside-Diphosphate Reductase (GDP) | GDP + Reduced thioredoxin => dGDP + H2O + Oxidized thioredoxin | cytosol | 1.17.4.1 | (Eggerthella_lenta_DSM15644.CDS.2751_CDS or Eggerthella_lenta_DSM15644.CDS.2751) or (Eggerthella_lenta_DSM15644.CDS.2750_CDS or Eggerthella_lenta_DSM15644.CDS.2750) | -
Ribonucleoside-Diphosphate Reductase (UDP) | Reduced thioredoxin + UDP => dUDP + H2O + Oxidized thioredoxin | cytosol | 1.17.4.1 | (Eggerthella_lenta_DSM15644.CDS.2751 or Eggerthella_lenta_DSM15644.CDS.2751_CDS) or (Eggerthella_lenta_DSM15644.CDS.2750_CDS or Eggerthella_lenta_DSM15644.CDS.2750) | -
ATP:dUMP Phosphotransferase | ATP + dUMP <=> ADP + dUDP | cytosol | - | Eggerthella_lenta_DSM15644.CDS.3356 or Eggerthella_lenta_DSM15644.CDS.3356_CDS | -
ribonucleoside-triphosphate reductase (ATP) | ATP + Reduced thioredoxin => dATP + H2O + Oxidized thioredoxin | cytosol | 1.17.4.2 | Eggerthella_lenta_DSM15644.CDS.1089_CDS or Eggerthella_lenta_DSM15644.CDS.1393_CDS or Eggerthella_lenta_DSM15644.CDS.1393 or Eggerthella_lenta_DSM15644.CDS.995_CDS or Eggerthella_lenta_DSM15644.CDS.995 or Eggerthella_lenta_DSM15644.CDS.1089 | -
ribonucleoside-triphosphate reductase (GTP) | GTP + Reduced thioredoxin => dGTP + H2O + Oxidized thioredoxin | cytosol | 1.17.4.2 | Eggerthella_lenta_DSM15644.CDS.1089_CDS or Eggerthella_lenta_DSM15644.CDS.1393 or Eggerthella_lenta_DSM15644.CDS.995_CDS or Eggerthella_lenta_DSM15644.CDS.1393_CDS or Eggerthella_lenta_DSM15644.CDS.1089 or Eggerthella_lenta_DSM15644.CDS.995 | -
thymidylate synthase  (Flavin-dependent, NAD) | dUMP + FADH2 + 5,10-Methylenetetrahydrofolate => dTMP + FAD + 5,6,7,8-Tetrahydrofolate | cytosol | - | - | -
DTMP Kinase | ATP + dTMP => ADP + dTDP | cytosol | 2.7.4.12, 2.7.4.13, 2.7.4.9 | Eggerthella_lenta_DSM15644.CDS.2976 or Eggerthella_lenta_DSM15644.CDS.2976_CDS | -
Nucleoside-Diphosphate Kinase (ATP:dTDP) | ATP + dTDP <=> ADP + dTTP | cytosol | 2.7.4.6 | Eggerthella_lenta_DSM15644.CDS.100_CDS or Eggerthella_lenta_DSM15644.CDS.100 | -
UMP Kinase | ATP + UMP <=> ADP + UDP | cytosol | 2.7.4.14, 2.7.4.22, 2.7.4.4 | (Eggerthella_lenta_DSM15644.CDS.1772_CDS or Eggerthella_lenta_DSM15644.CDS.1772) or (Eggerthella_lenta_DSM15644.CDS.3356_CDS or Eggerthella_lenta_DSM15644.CDS.3356) | -
ITPcytidine 5-phosphotransferase | Cytidine + ITP(3-) => CMP + H+ + IDP(3-) | cytosol | - | Eggerthella_lenta_DSM15644.CDS.192 or Eggerthella_lenta_DSM15644.CDS.192_CDS or Eggerthella_lenta_DSM15644.CDS.2317_CDS or Eggerthella_lenta_DSM15644.CDS.2317 | -
Nucleoside-Diphosphate Kinase (ATP:IDP) | ATP + IDP(3-) <=> ADP + ITP(3-) | cytosol | 2.7.4.6 | Eggerthella_lenta_DSM15644.CDS.100_CDS or Eggerthella_lenta_DSM15644.CDS.100 | -

Genes: Eggerthella_lenta_DSM15644.CDS.455, Eggerthella_lenta_DSM15644.CDS.455_CDS, Eggerthella_lenta_DSM15644.CDS.1772, Eggerthella_lenta_DSM15644.CDS.1772_CDS, Eggerthella_lenta_DSM15644.CDS.1045, Eggerthella_lenta_DSM15644.CDS.1045_CDS, Eggerthella_lenta_DSM15644.CDS.1918, Eggerthella_lenta_DSM15644.CDS.1918_CDS, Eggerthella_lenta_DSM15644.CDS.1333, Eggerthella_lenta_DSM15644.CDS.1333_CDS, Eggerthella_lenta_DSM15644.CDS.192, Eggerthella_lenta_DSM15644.CDS.192_CDS, Eggerthella_lenta_DSM15644.CDS.2317_CDS, Eggerthella_lenta_DSM15644.CDS.2317, Eggerthella_lenta_DSM15644.CDS.97_CDS, Eggerthella_lenta_DSM15644.CDS.97, Eggerthella_lenta_DSM15644.CDS.3356, Eggerthella_lenta_DSM15644.CDS.3356_CDS, Eggerthella_lenta_DSM15644.CDS.2976, Eggerthella_lenta_DSM15644.CDS.2976_CDS, Eggerthella_lenta_DSM15644.CDS.798_CDS, Eggerthella_lenta_DSM15644.CDS.798, Eggerthella_lenta_DSM15644.CDS.3250, Eggerthella_lenta_DSM15644.CDS.355_CDS, Eggerthella_lenta_DSM15644.CDS.355, Eggerthella_lenta_DSM15644.CDS.3250_CDS, Eggerthella_lenta_DSM15644.CDS.667, Eggerthella_lenta_DSM15644.CDS.667_CDS, Eggerthella_lenta_DSM15644.CDS.1233, Eggerthella_lenta_DSM15644.CDS.1233_CDS, Eggerthella_lenta_DSM15644.CDS.100, Eggerthella_lenta_DSM15644.CDS.100_CDS, Eggerthella_lenta_DSM15644.CDS.2010, Eggerthella_lenta_DSM15644.CDS.2010_CDS, Eggerthella_lenta_DSM15644.CDS.2751, Eggerthella_lenta_DSM15644.CDS.2751_CDS, Eggerthella_lenta_DSM15644.CDS.2750, Eggerthella_lenta_DSM15644.CDS.2750_CDS, Eggerthella_lenta_DSM15644.CDS.1089_CDS, Eggerthella_lenta_DSM15644.CDS.1393_CDS, Eggerthella_lenta_DSM15644.CDS.1393, Eggerthella_lenta_DSM15644.CDS.995_CDS, Eggerthella_lenta_DSM15644.CDS.995, Eggerthella_lenta_DSM15644.CDS.1089, Eggerthella_lenta_DSM15644.CDS.2585, Eggerthella_lenta_DSM15644.CDS.2585_CDS